HOP62 (SysBioChalmers/EnzymeConstrained_humanModels): Cholesterol biosynthesis 2
Organism: Homo sapiens
4 reactions and 3 genes.

1. HMR_1533, EC 1.3.1.72
   5alpha-cholesta-7,24-dien-3beta-ol + H+ + NADPH -> lathosterol + NADP+  (cytosol)
   Genes: DHCR24
   Evidence: PMID 7946524

2. HMR 1557 (HMR_1557), EC 1.14.21.6
   H+ + lathosterol + NADH + O2 -> 2 H2O + NAD+ + provitamin D3  (cytosol)
   Genes: SC5D
   Evidence: PMID 11731337, 7946524

3. Cholesterol:NADP+ Delta7-Oxidoreductase (HMR_1565), EC 1.3.1.21
   H+ + NADPH + provitamin D3 -> cholesterol + NADP+  (cytosol)
   Genes: DHCR7
   Evidence: PMID 15670717, 7946524, 9465114

4. HMR_1558, EC 1.14.21.6
   H+ + lathosterol + NADPH + O2 -> 2 H2O + NADP+ + provitamin D3  (cytosol)
   Genes: SC5D
   Evidence: PMID 11731337, 7946524